Path2Models BMID000000140505: Nitrogen metabolism
Organism: Escherichia coli (strain B / REL606)
20 reactions and 45 genes.
The model assigns no subsystems; reactions are grouped by the KEGG pathway of their KEGG reaction, so a group may be only a fragment of its pathway. Arrows are two-way because the pipeline did not curate directions.

- H(+) + L-glutamine zwitterion + ADP + phosphate ⇌ NH4(+) + ATP + L-glutamate in the intracellular. L-Glutamate:ammonia ligase (ADP-forming) (EC 6.3.1.2), encoded by ECB_03755 or ECB_00436 or ECB_01481 or MetaCyc_GCQD_4004_MONOMER.
- H(+) + 2-oxoglutarate + L-glutamine zwitterion + NADPH ⇌ NADP(+) + 2 L-glutamate in the intracellular. L-Glutamate:NADP+ oxidoreductase (transaminating) (EC 1.4.1.13), encoded by ECB_03077 or ECB_03078 or ECB_00932 or ECB_01730 or ECB_00631 or MetaCyc_GCQD_3306_MONOMER or MetaCyc_GCQD_3305_MONOMER.
- H(+) + NADH(2-) + 2-oxoglutarate + L-glutamine zwitterion ⇌ NAD(+) + 2 L-glutamate in the intracellular. L-glutamate:NAD+ oxidoreductase (transaminating) (EC 1.4.1.14), encoded by ECB_03077 or ECB_03078 or ECB_00932 or ECB_01730 or ECB_00631.
- H2O + NADP(+) + L-glutamate ⇌ H(+) + NH4(+) + 2-oxoglutarate + NADPH in the intracellular. L-Glutamate:NADP+ oxidoreductase (deaminating) (EC 1.4.1.13, 1.4.1.2, 1.4.1.3, 1.4.1.4), encoded by ECB_01730 or ECB_00932 or ECB_03077 or ECB_03078 or MetaCyc_GCQD_3306_MONOMER or MetaCyc_GCQD_3305_MONOMER or MetaCyc_GCQD_1930_MONOMER.
- H2O + NAD(+) + L-glutamate ⇌ H(+) + NADH(2-) + NH4(+) + 2-oxoglutarate in the intracellular. L-glutamate:NAD+ oxidoreductase (deaminating) (EC 1.4.1.2, 1.4.1.3, 1.4.1.4), encoded by ECB_01730 or ECB_00932 or ECB_03077 or ECB_03078.
- 5 H(+) + 3 NADH(2-) + nitrite ⇌ NH4(+) + 2 H2O + 3 NAD(+) in the intracellular. NIRBD-RXN.c (EC 1.6.6.-, 1.7.1.4), encoded by ECB_03216 or ECB_03217 or ECB_03942.
- H(+) + NADH(2-) + nitrate ⇌ nitrite + H2O + NAD(+) in the intracellular. nitrite:NAD+ oxidoreductase (EC 1.17.3.2, 1.7.1.1, 1.7.1.2), encoded by ECB_01202 or ECB_01203 or ECB_01204 or ECB_01205 or ECB_01423 or ECB_01424 or ECB_01425 or ECB_01426 or ECB_02130 or ECB_02133.
- nitrite + H2O + an oxidized electron acceptor ⇌ nitrate + AH2 in the intracellular. nitrite:acceptor oxidoreductase (EC 1.7.99.4), encoded by ECB_01202 or ECB_01203 or ECB_01204 or ECB_01205 or ECB_01423 or ECB_01424 or ECB_01425 or ECB_01426 or ECB_02130 or ECB_02133 or MetaCyc_GCQD_1402_MONOMER or MetaCyc_GCQD_1403_MONOMER or MetaCyc_GCQD_1404_MONOMER or MetaCyc_GCQD_1405_MONOMER or MetaCyc_GCQD_1625_MONOMER or MetaCyc_GCQD_2338_MONOMER or MetaCyc_GCQD_2341_MONOMER.
- nitrite + 2 oxidized ferredoxin + H2O ⇌ 2 reduced ferredoxin + nitrate in the intracellular. nitrite:ferredoxin oxidoreductase (EC 1.7.7.2), encoded by ECB_01202 or ECB_01203 or ECB_01204 or ECB_01205 or ECB_01423 or ECB_01424 or ECB_01425 or ECB_01426 or ECB_02130 or ECB_02133.
- 8 H(+) + 8 reduced ferredoxin + 16 H2O + 16 ATP + dinitrogen ⇌ 2 NH4(+) + 8 oxidized ferredoxin + 16 ADP + 16 phosphate + H2 in the intracellular. reduced ferredoxin:dinitrogen oxidoreductase (ATP-hydrolysing) (EC 1.18.6.1), encoded by ECB_00641.
- 7 H(+) + nitrite + 6 reduced ferredoxin ⇌ NH4(+) + 6 oxidized ferredoxin + 2 H2O in the intracellular. Ammonia:ferredoxin oxidoreductase (EC 1.7.7.1), encoded by ECB_03216 or ECB_03217 or ECB_03942.
- 6 H(+) + nitrite + 6 ferrocytochrome c ⇌ NH4(+) + 2 H2O + 6 ferricytochrome c in the intracellular. ammonia:ferricytochrome-c oxidoreductase (EC 1.7.2.2), encoded by ECB_03942 or ECB_03216 or ECB_03217.
- 5 H(+) + nitrite + 3 NADPH ⇌ NH4(+) + 2 H2O + 3 NADP(+) in the intracellular. Nitrite reductase (NAD(P)H) (EC 1.7.1.4), encoded by ECB_03216 or ECB_03217 or ECB_03942 or MetaCyc_GCQD_3452_MONOMER or MetaCyc_GCQD_3451_MONOMER.
- H(+) + nitrate + NADPH ⇌ nitrite + H2O + NADP(+) in the intracellular. nitrite:NADP+ oxidoreductase (EC 1.7.1.1, 1.7.1.2, 1.7.1.3), encoded by ECB_01202 or ECB_01203 or ECB_01204 or ECB_01205 or ECB_01423 or ECB_01424 or ECB_01425 or ECB_01426 or ECB_02130 or ECB_02133.
- H2O + ATP + 6 a reduced flavodoxin + dinitrogen ⇌ 2 NH4(+) + 6 an oxidized flavodoxin + ADP + phosphate in the intracellular. Reduced flavodoxin:dinitrogen oxidoreductase (ATP-hydrolysing) (EC 1.19.6.1), encoded by ECB_00641.
- 3 H(+) + carbamoyl phosphate(2-) + 2 ADP + phosphate ⇌ CO(2) + NH4(+) + H2O + 2 ATP in the intracellular. Carbon-dioxide:ammonia ligase (ADP-forming,carbamate-phosphorylating) (EC 6.3.4.16), encoded by ECB_00278 or ECB_00471 or ECB_02707 or ECB_03712.
- H(+) + bicarbonate ⇌ CO(2) + H2O in the intracellular. carbonate hydro-lyase (carbon-dioxide-forming) (EC 1.6.5.4, 4.2.1.1), encoded by ECB_00125 or ECB_00293 or MetaCyc_GCQD_303_MONOMER or MetaCyc_GCQD_479_MONOMER.
- H(+) + CO(2) + carbamate ⇌ H(+) + isocyanic acid + bicarbonate in the intracellular. Cyanate C-N-lyase (EC 4.2.1.104), encoded by ECB_00294 or MetaCyc_GCQD_480_MONOMER.
- 2 H(+) + carbamate ⇌ CO(2) + NH4(+) in the intracellular. carbamate hydro-lyase (EC 3.5.1.110, 4.2.1.104), no gene assigned.
- ATP + carbamate ⇌ carbamoyl phosphate(2-) + ADP in the intracellular. ATP:carbamate phosphotransferase (EC 2.7.2.2, 6.3.4.16), encoded by ECB_00278 or ECB_00471 or ECB_02707 or ECB_03712.